Cardiolipin Biosynthesis CL(10:0/14:1(9Z)/16:1(11Z)/24:1(11Z)) (SMP0003790, PW004588)

Organism: Saccharomyces cerevisiae
Category: Metabolite Pathway / Metabolic

Summary:
The biosynthesis of cardiolipin (CL) begins in the endoplasmic reticulum. Glycerone phosphate interacts with an NADPH resulting in the release of NADP and glycerol 3-phosphate. Glycerol 3-phosphate reacts with glycerol-3-phosphate O-acyltransferase resulting in the release of 1-acyl-sn-glycerol 3-phosphate (lysophosphatidic acid or LysoPA). The resulting compound reacts with an acyl-CoA via lysophosphatidate acyltransferase, resulting in the release of a phosphatidic acid (PA or 1,2-diacyl-sn-glycerol 3-phosphate). Phosphatidic acid is transported to the mitochondrial outer membrane. Once in, it gets transported into the mitochondrial inner membrane. The phosphatidic acid reacts with cytidine triphosphate through a phosphatidate cytidyltransferase resulting in the release of a CDP-diacylglycerol (CDP-DG). The resulting compound reacts with a glycerol 3-phosphate through a CDP-diacylglycerol-glycerol-3-phosphate 3-phosphatidyltransferase resulting in the release of cytidine monophosphate and phosphatidylglycerophosphate (PGP). PGP reacts with phosphatidylglycerophosphatase GEP4 resulting in the release of phosphatidylglycerol (PG). PG reacts with a CDP-DG through a cardiolipin synthase resulting in the release of CL and cytidine monophosphate. Cardiolipin remodelling begins with the removal of an acyl chain to form 1-monolysocardiolipin (1-MLCL) via the lipase Cld1p. This is followed by the enzyme Taz1p transferring an acyl chain from a phospholipid (e.g. phosphatidylcholine) to reform cardiolipin.

Proteins:
Glycerol-3-phosphate O-acyltransferase 2 (GPT2, P36148); Glycerol-3-phosphate O-acyltransferase 1 (SCT1, P32784); acyl-CoA:lyso-phospholipid acyltransferase (ALE1, Q08548); Probable 1-acyl-sn-glycerol-3-phosphate acyltransferase (SLC1, P33333); Lipase 4 (TGL4, P36165); Lysophosphatidic acid:oleoyl-CoA acyltransferase 1 (LOA1, Q06508); Lipase 5 (TGL5, Q12043); CDP-diacylglycerol--glycerol-3-phosphate 3-phosphatidyltransferase (PGS1, P25578); Phosphatidate cytidylyltransferase, mitochondrial (TAM41, P53230); Phosphatidylglycerophosphatase GEP4, mitochondrial (GEP4, P38812); Protein UPS1, mitochondrial (UPS1, Q05776); Mitochondrial distribution and morphology protein 34 (MDM34, P53083); Phosphatidate cytidylyltransferase (CDS1, P38221); Mitochondrial distribution and morphology protein 35 (MDM35, O60200); Maintenance of mitochondrial morphology protein 1 (MMM1, P41800); Mitochondrial distribution and morphology protein 10 (MDM10, P18409); Mitochondrial distribution and morphology protein 12 (MDM12, Q92328); Cardiolipin synthase (CMP-forming) (CRD1, Q07560); lipase Cldp1 (CENPK1137D_3078, N1P9W4); transacylase Taz1p (CENPK1137D_1833, N1NWI7)

Metabolites:
(2E)-Hexadecenoyl-CoA; 1-MLCL(0:0/16:0/16:0/16:0); 1-palmitoylglycerol 3-phosphate; 2-MLCL(16:0/16:0/16:0/0:0); CDP-DG(10:0/14:1(9Z)); CDP-DG(16:1(11Z)/24:1(11Z)); CL(10:0/14:1(9Z)/16:1(11Z)/24:1(11Z)); Coenzyme A; Cytidine monophosphate; Cytidine triphosphate; Glycerol 3-phosphate; Glycerone phosphate; Hydrogen Ion; NADP; NADPH; PA(10:0/14:1(9Z)); PG(16:0/16:0); PGP(16:0/16:0); Palmityl-CoA; Phosphate; Pyrophosphate; Water

Reactions and transport:
1. Hydrogen Ion + Glycerone phosphate + NADPH => NADP + Glycerol 3-phosphate
2. (2E)-Hexadecenoyl-CoA + Glycerol 3-phosphate => Coenzyme A + 1-palmitoylglycerol 3-phosphate; enzyme: Glycerol-3-phosphate O-acyltransferase (GPT2, SCT1)
3. Palmityl-CoA + 1-palmitoylglycerol 3-phosphate => Coenzyme A + PA(10:0/14:1(9Z)); enzyme: oleoyl-CoA: lysophosphatidate acyltransferase (LOA1, ALE1, TGL4, SLC1, TGL5)
4. Transport: PA(10:0/14:1(9Z)) [Endoplasmic Reticulum] => PA(10:0/14:1(9Z)) [Mitochondrial Outer Membrane]; transporter: ERMES COMPLEX (MMM1, MDM12, MDM10, MDM34)
5. Transport: PA(10:0/14:1(9Z)) [Mitochondrial Outer Membrane] => PA(10:0/14:1(9Z)) [Inner Membrane]; transporter: Ups1/Mdm35p heterodimer (UPS1, MDM35)
6. Cytidine triphosphate + PA(10:0/14:1(9Z)) + Hydrogen Ion => CDP-DG(10:0/14:1(9Z)) + Pyrophosphate; enzyme: Phosphatidate cytidylyltransferase (CDS1, TAM41); EC 2.7.7.41
7. CDP-DG(10:0/14:1(9Z)) + Glycerol 3-phosphate => Cytidine monophosphate + PGP(16:0/16:0) + Hydrogen Ion; enzyme: CDP-diacylglycerol--glycerol-3-phosphate 3-phosphatidyltransferase (PGS1); EC 2.7.8.5
8. Water + PGP(16:0/16:0) => PG(16:0/16:0) + Phosphate; enzyme: Phosphatidylglycerophosphatase GEP4, mitochondrial (GEP4); EC 3.1.3.27
9. PG(16:0/16:0) + CDP-DG(16:1(11Z)/24:1(11Z)) => Cytidine monophosphate + CL(10:0/14:1(9Z)/16:1(11Z)/24:1(11Z)) + Hydrogen Ion; enzyme: Cardiolipin synthase (CMP-forming) (CRD1); EC 2.7.8.41
10. CL(10:0/14:1(9Z)/16:1(11Z)/24:1(11Z)) => CL(10:0/14:1(9Z)/16:1(11Z)/24:1(11Z)) (the change is not specified)
11. CL(10:0/14:1(9Z)/16:1(11Z)/24:1(11Z)) => 1-MLCL(0:0/16:0/16:0/16:0); enzyme: lipase Cldp1 (CENPK1137D_3078)
12. 1-MLCL(0:0/16:0/16:0/16:0) => 2-MLCL(16:0/16:0/16:0/0:0)
13. 2-MLCL(16:0/16:0/16:0/0:0) => 2-MLCL(16:0/16:0/16:0/0:0) (the change is not specified)
14. 2-MLCL(16:0/16:0/16:0/0:0) => CL(10:0/14:1(9Z)/16:1(11Z)/24:1(11Z)); enzyme: transacylase Taz1p (CENPK1137D_1833)

References:
PMID 8196651, PMID 7961476, PMID 15210723, PMID 7476212, PMID 8789261, PMID 9169874, PMID 11544256, PMID 8196765, PMID 24374639, PMID 7608137, PMID 1332308, PMID 8972579, PMID 8203164